Peptidoglycan biosynthesis - Cutibacterium acnes SK137
KEGG pathway pak00550
Organism: Cutibacterium acnes SK137 (Prokaryotes > Bacteria > Actinomycetota > Cutibacterium)
Projected from a reference pathway through KEGG orthologs, so not all of it need apply to this organism.
Class: Metabolism > Glycan biosynthesis and metabolism

[Reactions]
  UDP-N-acetyl-alpha-D-glucosamine => UDP-N-acetyl-3-(1-carboxyvinyl)-D-glucosamine. Phosphoenolpyruvate + UDP-N-acetyl-alpha-D-glucosamine <=> UDP-N-acetyl-3-(1-carboxyvinyl)-D-glucosamine + Orthophosphate (R00660, EC 2.5.1.7). Catalysed by UDP-N-acetylglucosamine 1-carboxyvinyltransferase: HMPREF0675_4289.
  UDP-N-acetyl-3-(1-carboxyvinyl)-D-glucosamine => UDP-N-acetylmuramate. UDP-N-acetylmuramate + NAD+ <=> UDP-N-acetyl-3-(1-carboxyvinyl)-D-glucosamine + NADH + H+ (R03191, EC 1.3.1.98). Catalysed by UDP-N-acetylmuramate dehydrogenase: HMPREF0675_4947.
  UDP-N-acetylmuramate => UDP-N-acetylmuramoyl-L-alanine. ATP + UDP-N-acetylmuramate + L-Alanine <=> ADP + Orthophosphate + UDP-N-acetylmuramoyl-L-alanine (R03193, EC 6.3.2.8). Catalysed by UDP-N-acetylmuramate--alanine ligase: murC (HMPREF0675_3827).
  UDP-N-acetylmuramoyl-L-alanine => UDP-N-acetylmuramoyl-L-alanyl-D-glutamate. ATP + UDP-N-acetylmuramoyl-L-alanine + D-Glutamate <=> ADP + Orthophosphate + UDP-N-acetylmuramoyl-L-alanyl-D-glutamate (R02783, EC 6.3.2.9). Catalysed by UDP-N-acetylmuramoylalanine--D-glutamate ligase: murD (HMPREF0675_3824).
  UDP-N-acetylmuramoyl-L-alanyl-gamma-D-glutamyl-L-lysine + D-Alanyl-D-alanine => UDPMurNAc(oyl-L-Ala-D-gamma-Glu-L-Lys-D-Ala-D-Ala). ATP + UDP-N-acetylmuramoyl-L-alanyl-gamma-D-glutamyl-L-lysine + D-Alanyl-D-alanine <=> ADP + Orthophosphate + UDPMurNAc(oyl-L-Ala-D-gamma-Glu-L-Lys-D-Ala-D-Ala) (R04573, EC 6.3.2.10). Catalysed by UDP-N-acetylmuramoyl-tripeptide--D-alanyl-D-alanine ligase: murF (HMPREF0675_3822).
  UDPMurNAc(oyl-L-Ala-D-gamma-Glu-L-Lys-D-Ala-D-Ala) + di-trans,poly-cis-Undecaprenyl phosphate => MurAc(oyl-L-Ala-D-gamma-Glu-L-Lys-D-Ala-D-Ala)-diphospho-undecaprenol. UDPMurNAc(oyl-L-Ala-D-gamma-Glu-L-Lys-D-Ala-D-Ala) + di-trans,poly-cis-Undecaprenyl phosphate <=> UMP + MurAc(oyl-L-Ala-D-gamma-Glu-L-Lys-D-Ala-D-Ala)-diphospho-undecaprenol (R05629, EC 2.7.8.13). Catalysed by phospho-N-acetylmuramoyl-pentapeptide-transferase: mraY (HMPREF0675_3823).
  MurAc(oyl-L-Ala-D-gamma-Glu-L-Lys-D-Ala-D-Ala)-diphospho-undecaprenol => Undecaprenyl-diphospho-N-acetylmuramoyl-(N-acetylglucosamine)-L-alanyl-gamma-D-glutamyl-L-lysyl-D-alanyl-D-alanine. MurAc(oyl-L-Ala-D-gamma-Glu-L-Lys-D-Ala-D-Ala)-diphospho-undecaprenol + UDP-N-acetyl-alpha-D-glucosamine <=> Undecaprenyl-diphospho-N-acetylmuramoyl-(N-acetylglucosamine)-L-alanyl-gamma-D-glutamyl-L-lysyl-D-alanyl-D-alanine + UDP (R05662, EC 2.4.1.227). Catalysed by UDP-N-acetylglucosamine--N-acetylmuramyl-(pentapeptide) pyrophosphoryl-undecaprenol N-acetylglucosamine transferase: HMPREF0675_3826.
  Undecaprenyl-diphospho-N-acetylmuramoyl-(N-acetylglucosamine)-L-alanyl-gamma-D-glutamyl-L-lysyl-D-alanyl-D-alanine => Undecaprenyl-diphospho-N-acetylmuramoyl-(N-acetylglucosamine)-L-alanyl-D-isoglutaminyl-L-lysyl-D-alanyl-D-alanine. ATP + Undecaprenyl-diphospho-N-acetylmuramoyl-(N-acetylglucosamine)-L-alanyl-gamma-D-glutamyl-L-lysyl-D-alanyl-D-alanine + Ammonia <=> ADP + Orthophosphate + Undecaprenyl-diphospho-N-acetylmuramoyl-(N-acetylglucosamine)-L-alanyl-D-isoglutaminyl-L-lysyl-D-alanyl-D-alanine (R05030, EC 6.3.5.13). Catalysed by lipid II isoglutaminyl synthase (glutamine-hydrolysing): HMPREF0675_4699; lipid II isoglutaminyl synthase (glutamine-hydrolysing): HMPREF0675_4698.
  UDP-N-acetylmuramoyl-L-alanyl-D-glutamate => UDP-N-acetylmuramoyl-L-alanyl-gamma-D-glutamyl-meso-2,6-diaminopimelate. ATP + UDP-N-acetylmuramoyl-L-alanyl-D-glutamate + meso-2,6-Diaminoheptanedioate <=> ADP + Orthophosphate + UDP-N-acetylmuramoyl-L-alanyl-gamma-D-glutamyl-meso-2,6-diaminopimelate (R02788, EC 6.3.2.13). Catalysed by UDP-N-acetylmuramoyl-L-alanyl-D-glutamate--2,6-diaminopimelate ligase: murE (HMPREF0675_3821).
  UDP-N-acetylmuramoyl-L-alanyl-gamma-D-glutamyl-meso-2,6-diaminopimelate + D-Alanyl-D-alanine => UDP-N-acetylmuramoyl-L-alanyl-D-glutamyl-6-carboxy-L-lysyl-D-alanyl-D-alanine. ATP + UDP-N-acetylmuramoyl-L-alanyl-gamma-D-glutamyl-meso-2,6-diaminopimelate + D-Alanyl-D-alanine <=> ADP + Orthophosphate + UDP-N-acetylmuramoyl-L-alanyl-D-glutamyl-6-carboxy-L-lysyl-D-alanyl-D-alanine (R04617, EC 6.3.2.10). Catalysed by UDP-N-acetylmuramoyl-tripeptide--D-alanyl-D-alanine ligase: murF.
  UDP-N-acetylmuramoyl-L-alanyl-D-glutamyl-6-carboxy-L-lysyl-D-alanyl-D-alanine + di-trans,poly-cis-Undecaprenyl phosphate => Undecaprenyl-diphospho-N-acetylmuramoyl-L-alanyl-D-glutamyl-meso-2,6-diaminopimeloyl-D-alanyl-D-alanine. UDP-N-acetylmuramoyl-L-alanyl-D-glutamyl-6-carboxy-L-lysyl-D-alanyl-D-alanine + di-trans,poly-cis-Undecaprenyl phosphate <=> UMP + Undecaprenyl-diphospho-N-acetylmuramoyl-L-alanyl-D-glutamyl-meso-2,6-diaminopimeloyl-D-alanyl-D-alanine (R05630, EC 2.7.8.13). Catalysed by phospho-N-acetylmuramoyl-pentapeptide-transferase: mraY.
  Undecaprenyl-diphospho-N-acetylmuramoyl-L-alanyl-D-glutamyl-meso-2,6-diaminopimeloyl-D-alanyl-D-alanine => Undecaprenyl-diphospho-N-acetylmuramoyl-(N-acetylglucosamine)-L-alanyl-D-glutamyl-meso-2,6-diaminopimeloyl-D-alanyl-D-alanine. Undecaprenyl-diphospho-N-acetylmuramoyl-L-alanyl-D-glutamyl-meso-2,6-diaminopimeloyl-D-alanyl-D-alanine + UDP-N-acetyl-alpha-D-glucosamine <=> Undecaprenyl-diphospho-N-acetylmuramoyl-(N-acetylglucosamine)-L-alanyl-D-glutamyl-meso-2,6-diaminopimeloyl-D-alanyl-D-alanine + UDP (R05032, EC 2.4.1.227). Catalysed by UDP-N-acetylglucosamine--N-acetylmuramyl-(pentapeptide) pyrophosphoryl-undecaprenol N-acetylglucosamine transferase: HMPREF0675_3826.
  UDP-N-acetyl-3-(1-carboxyvinyl)-D-glucosamine => UDP-N-acetylmuramate. UDP-N-acetylmuramate + NADP+ <=> UDP-N-acetyl-3-(1-carboxyvinyl)-D-glucosamine + NADPH + H+ (R03192, EC 1.3.1.98). Catalysed by UDP-N-acetylmuramate dehydrogenase: HMPREF0675_4947.
  D-Alanine <=> D-Alanyl-D-alanine. ATP + 2 D-Alanine <=> ADP + Orthophosphate + D-Alanyl-D-alanine (R01150, EC 6.3.2.4). Catalysed by D-alanine-D-alanine ligase: HMPREF0675_5417, HMPREF0675_4405.
  di-trans,poly-cis-Undecaprenyl diphosphate => di-trans,poly-cis-Undecaprenyl phosphate. di-trans,poly-cis-Undecaprenyl diphosphate + H2O <=> di-trans,poly-cis-Undecaprenyl phosphate + Orthophosphate (R05627, EC 3.6.1.27). Catalysed by undecaprenyl-diphosphatase: uppP (HMPREF0675_5297).

[Other genes on the map]
  HMPREF0675_3820: penicillin-binding protein, transpeptidase domain protein [K03587; EC 3.4.16.4]
  HMPREF0675_3226: penicillin-binding protein, transpeptidase domain protein [K05364]
  dacB (HMPREF0675_3304): D-alanyl-D-alanine carboxypeptidase/D-alanyl-D-alanine-endopeptidase [K07259; EC 3.4.16.4, 3.4.21.-]
  HMPREF0675_4199: beta-lactamase [K21469; EC 3.4.16.4]
